Cardiolipin Biosynthesis CL(8:0/15:0/15:0/i-18:0) (SMP0231665)

Organism: Homo sapiens
Category: Metabolite Pathway / Metabolic

Reactions among these elements
1. Dihydroxyacetone phosphate + NADH => Glycerol 3-phosphate + NAD; catalysed by Glycerol-3-phosphate dehydrogenase [NAD(+)], cytoplasmic (GPD1)
2. Octanoyl-CoA + Glycerol 3-phosphate => Coenzyme A + LysoPA(8:0/0:0); catalysed by Glycerol-3-phosphate acyltransferase (GPAM)
3. LysoPA(8:0/0:0) + Pentadecanoyl-CoA => Coenzyme A + PA(8:0/15:0); catalysed by 1-Acyl-sn-glycerol-3-phosphate acyltransferase epsilon

Proteins
Glycerol-3-phosphate dehydrogenase [NAD(+)], cytoplasmic (GPD1, P21695); 1-Acyl-sn-glycerol-3-phosphate acyltransferase epsilon (AGPAT5, Q9NUQ2); Phosphatidate cytidylyltransferase 2 (CDS2, O95674); CDP-diacylglycerol--glycerol-3-phosphate 3-phosphatidyltransferase, mitochondrial (PGS1, Q32NB8); Phosphatidylglycerophosphatase and protein-tyrosine phosphatase 1 (PTPMT1, Q8WUK0); Cardiolipin synthase (CRLS1, Q9UJA2); Glycerol-3-phosphate acyltransferase

Genes in the diagram
GPAM

Metabolites
Coenzyme A; Cytidine monophosphate; Cytidine triphosphate; Dihydroxyacetone phosphate; Glycerol 3-phosphate; Hydrogen Ion; LysoPA(8:0/0:0); NAD; NADH; Octanoyl-CoA; PA(8:0/15:0); Pentadecanoyl-CoA; PG(16:0/16:0); Phosphate; Pyrophosphate; Water

Summary
Cardiolipin (CL) is an important component of the inner mitochondrial membrane where it constitutes about 20% of the total lipid composition. It is essential for the optimal function of numerous enzymes that are involved in mitochondrial energy metabolism (Wikipedia). Cardiolipin biosynthesis occurs mainly in the mitochondria, but there also exists an alternative synthesis route for CDP-diacylglycerol that takes place in the endoplasmic reticulum. This second route may supplement this pathway. All membrane-localized enzymes are coloured dark green in the image. First, dihydroxyacetone phosphate (or glycerone phosphate) from glycolysis is used by the cytosolic enzyme glycerol-3-phosphate dehydrogenase [NAD(+)] to synthesize sn-glycerol 3-phosphate. Second, the mitochondrial outer membrane enzyme glycerol-3-phosphate acyltransferase esterifies an acyl-group to the sn-1 position of sn-glycerol 3-phosphate to form 1-acyl-sn-glycerol 3-phosphate (lysophosphatidic acid or LPA). Third, the enzyme 1-acyl-sn-glycerol-3-phosphate acyltransferase converts LPA into phosphatidic acid (PA or 1,2-diacyl-sn-glycerol 3-phosphate) by esterifying an acyl-group to the sn-2 position of the glycerol backbone. PA is then transferred to the inner mitochondrial membrane to continue cardiolipin synthesis. Fourth, magnesium-dependent phosphatidate cytidylyltransferase catalyzes the conversion of PA into CDP-diacylglycerol. Fifth, CDP-diacylglycerol--glycerol-3-phosphate 3-phosphatidyltransferase synthesizes phosphatidylglycerophosphate (PGP). Sixth, phosphatidylglycerophosphatase and protein-tyrosine phosphatase dephosphorylates PGP to form phosphatidylglycerol (PG). Last, cardiolipin synthase catalyzes the synthesis of cardiolipin by transferring a phosphatidyl group from a second CDP-diacylglycerol to PG. It requires a divalent metal cation cofactor.

References
PMID 16678169, PMID 21173190, PMID 22409430, PMID 18238778, PMID 16460752, PMID 24549054, PMID 7772607, PMID 14702039, PMID 17974005